NAD metabolism in Escherichia coli KTE82
Subsystem of AGORA2 Escherichia coli KTE82, a genome-scale metabolic model of Escherichia coli KTE82, version 2.01. It holds 20 reactions and 27 genes.

1. L-aspartate oxidase, EC 1.4.3.16
   L-aspartate + H2O + O2 => Hydrogen peroxide + Ammonium + Oxaloacetate  (cytosol)
   Genes: WP_001094406.1 or WGM_RS10020
   MetaNetX MNXR81763

2. L-aspartate oxidase, EC 1.4.3.16
   L-aspartate + Fumarate => H+ + Iminoaspartate + Succinate  (cytosol)

3. quinolinate synthase, EC 4.1.99.-
   Dihydroxyacetone phosphate + Iminoaspartate => 2 H2O + phosphate + quinolinate(2-)  (cytosol)
   Genes: 1169363.3.924.peg
   MetaNetX MNXR84092

4. Nicotinate-Nucleotide Diphosphorylase (Carboxylating), EC 2.4.2.19
   2 H+ + 5-Phospho-alpha-D-ribose 1-diphosphate + quinolinate(2-) => CO2 + Nicotinate D-ribonucleotide + Diphosphate  (cytosol)
   Genes: 1169363.3.171.peg
   Rhea 12736; KEGG R03348; MetaNetX MNXR101980

5. Nicotinate-Nucleotide Adenylyltransferase, EC 2.7.7.1, 2.7.7.18
   ATP + H+ + Nicotinate D-ribonucleotide => Deamino-NAD+ + Diphosphate  (cytosol)
   Genes: 1169363.3.811.peg
   Rhea 22863; KEGG R03005; MetaNetX MNXR101978

6. NAD synthase (nh3), EC 6.3.1.5, 6.3.5.1
   ATP + Deamino-NAD+ + Ammonium => AMP + H+ + NAD+ + Diphosphate  (cytosol)
   Genes: 1169363.3.2046.peg
   Rhea 21191; KEGG R00189; MetaNetX MNXR101897

7. NAD Synthase (Glutamine-Hydrolysing), EC 6.3.5.1
   ATP + Deamino-NAD+ + L-glutamine + H2O => AMP + L-glutamate + H+ + NAD+ + Diphosphate  (cytosol)
   Genes: WP_000970165.1
   Rhea 24387; KEGG R00257; MetaNetX MNXR97678

8. Nicotinate-nucleotide dimethylbenzimidazole phosphoribosyltransferase, EC 2.4.2.21
   5,6-Dimethylbenzimidazole + Nicotinate D-ribonucleotide => N1-(5-Phospho-alpha-D-ribosyl)-5,6-dimethylbenzimidazole + H+ + Nicotinate  (cytosol)
   Genes: WP_001193776.1 or WGM_RS13005
   MetaNetX MNXR3837

9. NAPRTase, EC 2.4.2.11
   H+ + Nicotinate + 5-Phospho-alpha-D-ribose 1-diphosphate => Nicotinate D-ribonucleotide + Diphosphate  (cytosol)
   Genes: WP_001305916.1 or WGM_RS19205
   MetaNetX MNXR101910

10. Nicotinate D-Ribonucleotide Phosphohydrolase, EC 3.1.3.-, 3.1.3.5
   H2O + Nicotinate D-ribonucleotide => Nicotinate D-ribonucleoside + phosphate  (cytosol)
   Genes: WGM_RS03225 or WGM_RS21830
   Rhea 30938; KEGG R03346; MetaNetX MNXR102027

11. nucleotide phosphatase, EC 2.4.2.1
   H+ + Nicotinate + alpha-D-Ribose 1-phosphate <=> Nicotinate D-ribonucleoside + phosphate  (cytosol)
   Genes: WGM_RS24715 or WP_000224877.1
   MetaNetX MNXR3856

12. L-aspartate oxidase, EC 1.4.3.16
   L-aspartate + O2 => Hydrogen peroxide + H+ + Iminoaspartate  (cytosol)
   Genes: 1169363.3.3092.peg
   MetaNetX MNXR81767

13. NAD Kinase, EC 2.7.1.23
   ATP + NAD+ => ADP + H+ + NADP+  (cytosol)
   Genes: WGM_RS09840
   Rhea 18632; KEGG R00104; MetaNetX MNXR101882

14. NAD kinase (dTTP), EC 2.7.1.23
   dTTP + NAD+ => dTDP + H+ + NADP+  (cytosol)
   Genes: WGM_RS09840
   MetaNetX MNXR94325

15. NADP phosphatase, EC 3.1.3.-, 3.1.3.1, 3.1.3.2
   H2O + NADP+ => NAD+ + phosphate  (cytosol)
   Genes: WP_001309561.1

16. nicotinamide-nucleotide adenylyltransferase, EC 2.7.7.1, 2.7.7.18
   ATP + H+ + NMN => NAD+ + Diphosphate  (cytosol)
   Genes: WGM_RS24685 or WGM_RS20940
   Rhea 21363; KEGG R00137; MetaNetX MNXR95841

17. NMN phosphatase, EC 3.1.3.2
   ADP + H+ + NMN => ATP + N-Ribosylnicotinamide  (cytosol)
   Genes: WGM_RS24685 or WGM_RS24375
   MetaNetX MNXR4644

18. Purine-Nucleoside Phosphorylase, EC 2.4.2.-, 2.4.2.1
   phosphate + N-Ribosylnicotinamide <=> H+ + Nicotinamide + alpha-D-Ribose 1-phosphate  (cytosol)
   Genes: WGM_RS24715 or WP_000224877.1
   KEGG R02294; MetaNetX MNXR103048

19. nicotinamidase, EC 3.5.1.19
   H2O + Nicotinamide => Nicotinate + Ammonium  (cytosol)
   Genes: WGM_RS14855
   MetaNetX MNXR83458

20. NAD(P) transhydrogenase (B-specific), EC 1.6.1.1
   NAD+ + NADPH <=> NADH + NADP+  (cytosol)
   Genes: (WGM_RS03120 or WP_001120810.1) or WGM_RS15680 or (WP_000014036.1 or WGM_RS15685)
   MetaNetX MNXR3771

Genes: WP_001094406.1, WGM_RS10020, 1169363.3.3092.peg, WGM_RS09840, WP_001309561.1, 1169363.3.2046.peg, WP_000970165.1, WP_001305916.1, WGM_RS19205, WGM_RS24685, WGM_RS20940, WGM_RS24375, WGM_RS14855, 1169363.3.811.peg, WP_001193776.1, WGM_RS13005, 1169363.3.171.peg, WGM_RS24715, WP_000224877.1, WGM_RS03225, WGM_RS21830, 1169363.3.924.peg, WGM_RS03120, WP_001120810.1, WGM_RS15680, WP_000014036.1, WGM_RS15685